# Integrated stress response (ISR) signaling pathway - Bacillus velezensis NAU-B3
KEGG pathway bamb04156
Organism: Bacillus velezensis NAU-B3 (Prokaryotes > Bacteria > Bacilli > Bacillus)
Genes are placed on KEGG's reference pathway by orthology. The organism may not use every step.
Class: Cellular Processes > Cell growth and death

Genes:
- htpG (BAPNAU_3873): heat shock protein HtpG [K04079]
- BAPNAU_t006: tRNA-Met [K14230]
- BAPNAU_t041: tRNA-Met [K14230]
- BAPNAU_t047: tRNA-Met [K14230]
- BAPNAU_t074: tRNA-Met [K14230]
- BAPNAU_t076: tRNA-Met [K14230]
- BAPNAU_t077: tRNA-Met [K14230]
- dnaK (BAPNAU_1204): molecular chaperone DnaK [K04043]
- groEL (BAPNAU_0568): 60 kDa chaperonin [K04077; EC 5.6.1.7]
- ykqA (BAPNAU_2331): UPF0131 protein [K07232; EC 4.3.2.7]
